ASN transport in Acinetobacter baumannii strain 1413216.3
Subsystem of iCN718 strain model 1413216.3, a genome-scale metabolic model of Acinetobacter baumannii strain 1413216.3. It holds 3 reactions.

1. L asparagine reversible transport via proton symport (ASNt2r)
   L-Asparagine [extracellular space] + H+ [extracellular space] -> L-Asparagine [cytosol] + H+ [cytosol]

2. L-asparagine transport via ABC system (ASNabc)
   L-Asparagine [extracellular space] + ATP C10H12N5O13P3 [cytosol] + H2O [cytosol] -> ADP C10H12N5O10P2 [cytosol] + L-Asparagine [cytosol] + H+ [cytosol] + Phosphate [cytosol]

3. L-asparagine transport in via sodium symport (ASNt4)
   L-Asparagine [extracellular space] + Sodium [extracellular space] -> L-Asparagine [cytosol] + Sodium [cytosol]